One subsystem of Path2Models BMID000000142722, a genome-scale metabolic model of Escherichia coli UMNK88: 5 reactions and 7 genes.
The model assigns no subsystems; reactions are grouped by the KEGG pathway of their KEGG reaction, so a group may be only a fragment of its pathway. Arrows are two-way because the pipeline did not curate directions.

1. Phosphonoacetate phosphonohydrolase, EC 3.11.1.2
   H2O + hydrogen phosphonatoacetate(2-) <=> H(+) + acetate + phosphate  (intracellular)
   Genes: UMNK88_4972

2. acetyl-CoA:demethylphosphinothricin N-acetyltransferase, EC 2.3.1.-
   H(+) + CoA + N-acetyl demethylphosphinothricin <=> acetyl-CoA(4-) + demethyl-phosphinothricin  (intracellular)
   Genes: UMNK88_1852

3. RXN0-6732.c, EC 2.7.8.37
   H(+) + methylphosphonate + ATP <=> alpha-D-ribose 1-methylphosphonate 5-triphosphate + adenine  (intracellular)
   Genes: UMNK88_4962 or UMNK88_4965 or UMNK88_4966

4. RXN0-6733.c, EC 3.6.1.63
   2 H(+) + diphosphate(3-) + alpha-D-ribose 1-methylphosphonate 5-phosphate <=> alpha-D-ribose 1-methylphosphonate 5-triphosphate + H2O  (intracellular)
   Genes: UMNK88_4961

5. alpha-D-Ribose-1,2-cyclic-phosphate-5-phosphate + H2O <=> D-Ribose 1,5-bisphosphate, EC 3.1.4.55
   kegg_C20440 + H2O <=> alpha-D-ribose 1,5-bisphosphate  (intracellular)
   Genes: UMNK88_4958

Genes: UMNK88_4972, UMNK88_1852, UMNK88_4962, UMNK88_4965, UMNK88_4966, UMNK88_4961, UMNK88_4958

Subsystem: Phosphonate and phosphinate metabolism